One subsystem of ER (cumbof/muODE), a genome-scale metabolic model of an organism or community that the file does not name: 42 reactions and 3 genes.

1. ATP:D-glucose 6-phosphotransferase, EC 2.7.1.1, 2.7.1.2
   D-Glucose + ATP => H+ + ADP + D-glucose-6-phosphate  (cytosol)
   Genes: CP001107_1_2601

2. alpha-D-Glucose 1-phosphate 1,6-phosphomutase, EC 5.4.2.2
   Glucose-1-phosphate <=> D-glucose-6-phosphate  (cytosol)
   Genes: CP001107_1_2314

3. ITP:D-glucose 6-phosphotransferase, EC 2.7.1.1, 2.7.1.2
   D-Glucose + ITP => H+ + D-glucose-6-phosphate + IDP  (cytosol)
   Genes: CP001107_1_2601

4. ATP:D-fructose 6-phosphotransferase, EC 2.7.1.1, 2.7.1.2
   ATP + D-Fructose => H+ + ADP + D-fructose-6-phosphate  (cytosol)
   Genes: CP001107_1_2601

5. ITP:D-fructose 6-phosphotransferase, EC 2.7.1.1, 2.7.1.2
   ITP + D-Fructose => H+ + IDP + D-fructose-6-phosphate  (cytosol)
   Genes: CP001107_1_2601

6. D-Ribose 1,5-phosphomutase, EC 5.4.2.7
   Ribose 1-phosphate <=> ribose-5-phosphate  (cytosol)
   Genes: CP001107_1_2314 or CP001107_1_261

7. dATP:D-glucose 6-phosphotransferase, EC 2.7.1.1, 2.7.1.2
   D-Glucose + dATP => H+ + D-glucose-6-phosphate + dADP  (cytosol)
   Genes: CP001107_1_2601

8. dATP:D-fructose 6-phosphotransferase, EC 2.7.1.1, 2.7.1.2
   D-Fructose + dATP => H+ + D-fructose-6-phosphate + dADP  (cytosol)
   Genes: CP001107_1_2601

9. ATP:D-mannose 6-phosphotransferase, EC 2.7.1.1, 2.7.1.2
   ATP + D-Mannose => H+ + ADP + D-mannose-6-phosphate  (cytosol)
   Genes: CP001107_1_2601

10. ITP:D-mannose 6-phosphotransferase, EC 2.7.1.1, 2.7.1.2
   ITP + D-Mannose => H+ + IDP + D-mannose-6-phosphate  (cytosol)
   Genes: CP001107_1_2601

11. dATP:D-mannose 6-phosphotransferase, EC 2.7.1.1, 2.7.1.2
   dATP + D-Mannose => H+ + dADP + D-mannose-6-phosphate  (cytosol)
   Genes: CP001107_1_2601

12. ATP:beta-D-glucose 6-phosphotransferase, EC 2.7.1.1, 2.7.1.2
   beta-D-Glucose + ATP => H+ + ADP + beta-D-Glucose 6-phosphate  (cytosol)
   Genes: CP001107_1_2601

13. alpha-D-glucose 1,6-phosphomutase, EC 5.4.2.2
   Glucose-1-phosphate <=> beta-D-Glucose 6-phosphate  (cytosol)
   Genes: CP001107_1_2314

14. ATP:D-glucosamine 6-phosphotransferase, EC 2.7.1.1, 2.7.1.2
   ATP + GLUM => H+ + ADP + D-Glucosamine phosphate  (cytosol)
   Genes: CP001107_1_2601

15. ITP:D-glucosamine 6-phosphotransferase, EC 2.7.1.1, 2.7.1.2
   ITP + GLUM => H+ + IDP + D-Glucosamine phosphate  (cytosol)
   Genes: CP001107_1_2601

16. dATP:D-glucosamine 6-phosphotransferase, EC 2.7.1.1, 2.7.1.2
   dATP + GLUM => H+ + D-Glucosamine phosphate + dADP  (cytosol)
   Genes: CP001107_1_2601

17. ATP:D-hexose 6-phosphotransferase, EC 2.7.1.1, 2.7.1.2
   ATP + D-Hexose => ADP + D-Hexose 6-phosphate  (cytosol)
   Genes: CP001107_1_2601

18. ITP:D-hexose 6-phosphotransferase, EC 2.7.1.1, 2.7.1.2
   ITP + D-Hexose => IDP + D-Hexose 6-phosphate  (cytosol)
   Genes: CP001107_1_2601

19. dATP:D-hexose 6-phosphotransferase, EC 2.7.1.1, 2.7.1.2
   dATP + D-Hexose => dADP + D-Hexose 6-phosphate  (cytosol)
   Genes: CP001107_1_2601

20. ATP:D-hexose 6-phosphotransferase, EC 2.7.1.1, 2.7.1.2
   ATP + Sorbitol => H+ + ADP + Sorbitol 6-phosphate  (cytosol)
   Genes: CP001107_1_2601

21. ITP:D-hexose 6-phosphotransferase, EC 2.7.1.1, 2.7.1.2
   ITP + Sorbitol => H+ + IDP + Sorbitol 6-phosphate  (cytosol)
   Genes: CP001107_1_2601

22. dATP:D-hexose 6-phosphotransferase, EC 2.7.1.1, 2.7.1.2
   dATP + Sorbitol => H+ + dADP + Sorbitol 6-phosphate  (cytosol)
   Genes: CP001107_1_2601

23. alpha-D-Hexose 1-phosphate 1,6-phosphomutase, EC 5.4.2.2
   alpha-D-Hexose 1-phosphate <=> alpha-D-Hexose 6-phosphate  (cytosol)
   Genes: CP001107_1_2314

24. ITP:D-glucose 6-phosphotransferase, EC 2.7.1.1, 2.7.1.2
   ITP + ALPHA-D-GLUCOSE => H+ + IDP + 6-O-phosphonato-alpha-D-glucopyranose  (cytosol)
   Genes: CP001107_1_2601

25. ITP:D-glucose 6-phosphotransferase, EC 2.7.1.1, 2.7.1.2
   beta-D-Glucose + ITP => H+ + IDP + beta-D-Glucose 6-phosphate  (cytosol)
   Genes: CP001107_1_2601

26. ATP:D-fructose 6-phosphotransferase, EC 2.7.1.1, 2.7.1.2
   ATP + D-Fructose => H+ + ADP + 6-O-phosphonato-beta-D-fructofuranose  (cytosol)
   Genes: CP001107_1_2601

27. ITP:D-fructose 6-phosphotransferase, EC 2.7.1.1, 2.7.1.2
   ITP + D-Fructose => H+ + IDP + 6-O-phosphonato-beta-D-fructofuranose  (cytosol)
   Genes: CP001107_1_2601

28. D-Ribose 1,5-phosphomutase, EC 5.4.2.7
   Ribose 1-phosphate <=> alpha-D-Ribose 5-phosphate  (cytosol)
   Genes: CP001107_1_2314 or CP001107_1_261

29. dATP:D-glucose 6-phosphotransferase, EC 2.7.1.1, 2.7.1.2
   dATP + ALPHA-D-GLUCOSE => H+ + dADP + 6-O-phosphonato-alpha-D-glucopyranose  (cytosol)
   Genes: CP001107_1_2601

30. dATP:D-glucose 6-phosphotransferase, EC 2.7.1.1, 2.7.1.2
   beta-D-Glucose + dATP => H+ + dADP + beta-D-Glucose 6-phosphate  (cytosol)
   Genes: CP001107_1_2601

31. dATP:D-fructose 6-phosphotransferase, EC 2.7.1.1, 2.7.1.2
   D-Fructose + dATP => H+ + dADP + 6-O-phosphonato-beta-D-fructofuranose  (cytosol)
   Genes: CP001107_1_2601

32. ATP:D-mannose 6-phosphotransferase, EC 2.7.1.1, 2.7.1.2
   ATP + ALPHA-D-MANNOSE => H+ + ADP + D-mannose-6-phosphate  (cytosol)
   Genes: CP001107_1_2601

33. ATP:D-mannose 6-phosphotransferase, EC 2.7.1.1, 2.7.1.2
   ATP + beta-D-Mannose => H+ + ADP + D-mannose-6-phosphate  (cytosol)
   Genes: CP001107_1_2601

34. ITP:D-mannose 6-phosphotransferase, EC 2.7.1.1, 2.7.1.2
   ITP + ALPHA-D-MANNOSE => H+ + IDP + D-mannose-6-phosphate  (cytosol)
   Genes: CP001107_1_2601

35. ITP:D-mannose 6-phosphotransferase, EC 2.7.1.1, 2.7.1.2
   ITP + beta-D-Mannose => H+ + IDP + D-mannose-6-phosphate  (cytosol)
   Genes: CP001107_1_2601

36. dATP:D-mannose 6-phosphotransferase, EC 2.7.1.1, 2.7.1.2
   dATP + ALPHA-D-MANNOSE => H+ + dADP + D-mannose-6-phosphate  (cytosol)
   Genes: CP001107_1_2601

37. dATP:D-mannose 6-phosphotransferase, EC 2.7.1.1, 2.7.1.2
   dATP + beta-D-Mannose => H+ + dADP + D-mannose-6-phosphate  (cytosol)
   Genes: CP001107_1_2601

38. ATP:alpha-D-glucose 6-phosphotransferase, EC 2.7.1.1, 2.7.1.2
   ATP + ALPHA-D-GLUCOSE => H+ + ADP + 6-O-phosphonato-alpha-D-glucopyranose  (cytosol)
   Genes: CP001107_1_2601

39. ATP:D-glucosamine 6-phosphotransferase, EC 2.7.1.1, 2.7.1.2
   ATP + beta-D-Glucosamine => H+ + ADP + D-Glucosamine phosphate  (cytosol)
   Genes: CP001107_1_2601

40. ITP:D-glucosamine 6-phosphotransferase, EC 2.7.1.1, 2.7.1.2
   ITP + beta-D-Glucosamine => H+ + IDP + D-Glucosamine phosphate  (cytosol)
   Genes: CP001107_1_2601

41. dATP:D-glucosamine 6-phosphotransferase, EC 2.7.1.1, 2.7.1.2
   dATP + beta-D-Glucosamine => H+ + D-Glucosamine phosphate + dADP  (cytosol)
   Genes: CP001107_1_2601

42. ATP:D-fructose 6-phosphotransferase, EC 2.7.1.1, 2.7.1.2
   ATP + FRUCTOSE => H+ + ADP + 6-O-phosphonato-beta-D-fructofuranose  (cytosol)
   Genes: CP001107_1_2601

Genes: CP001107_1_2601, CP001107_1_2314, CP001107_1_261

Subsystem: GDP-glucose biosynthesis